Path2Models BMID000000142558: Biosynthesis of vancomycin group antibiotics
Organism: Bacillus amyloliquefaciens IT-45
1 reaction and 1 gene.
The model assigns no subsystems; reactions are grouped by the KEGG pathway of their KEGG reaction, so a group may be only a fragment of its pathway. Arrows are two-way because the pipeline did not curate directions.

1. dTDPglucose 4,6-hydro-lyase (MNXR5009_i), EC 4.2.1.46
   H2O + dTDP-4-dehydro-6-deoxy-alpha-D-glucose <=> dTDP-alpha-D-glucose  (intracellular)
   Genes: KSO_001545
   KEGG R06513